One subsystem of Listeria_grayi_DSM_20601 (opencobra/cobratoolbox), a genome-scale metabolic model of Listeria grayi DSM 20601: 5 reactions and 6 genes.

- L-arabinitol + NADP+ ⇌ L-arabinose + H+ + NADPH in the cytosol. L-arabinitol:NADP oxidoreductase, encoded by 525367.9.peg.1542 or 525367.9.peg.768 or 525367.9.peg.875.
- 2-Dehydro-3-deoxy-D-gluconate + ATP → 2-Dehydro-3-deoxy-D-gluconate 6-phosphate + ADP + H+ in the cytosol. 2-dehydro-3-deoxygluconokinase (EC 2.7.1.178, 2.7.1.45), encoded by 525367.9.peg.1304.
- L-Ribulose 5-phosphate ⇌ L-Xylulose 5-phosphate in the cytosol. L-ribulose-5-phosphate 3-epimerase, encoded by 525367.9.peg.1080.
- H2O + 2 NAD+ + UDPglucose ⇌ 3 H+ + 2 NADH + UDP-D-glucuronate in the cytosol. UDPglucoseNAD+ oxidoreductase, encoded by 525367.9.peg.157.
- aldehydo-D-xylose ⇌ D-xylulose in the cytosol. xylose isomerase (EC 5.3.1.5), no gene assigned.

Genes: 525367.9.peg.1542, 525367.9.peg.768, 525367.9.peg.875, 525367.9.peg.1304, 525367.9.peg.1080, 525367.9.peg.157

Subsystem: Pentose and glucuronate interconversions